# Metabolic pathways - Arcanobacterium canis (part 3 of 3)
KEGG pathway acas01100
Organism: Arcanobacterium canis (Prokaryotes > Bacteria > Actinomycetota > Arcanobacterium)
Projected from a reference pathway through KEGG orthologs, so not all of it need apply to this organism.

[Further reactions]
  beta-D-Glucose <=> beta-D-Glucose 6-phosphate. Polyphosphate + beta-D-Glucose <=> Polyphosphate + beta-D-Glucose 6-phosphate (R02187, EC 2.7.1.63). Catalysed by polyphosphate glucokinase: P7079_02215, P7079_04875.
  alpha-D-Glucose 6-phosphate <=> alpha-D-Glucose. Protein N(pi)-phospho-L-histidine + D-Glucose <=> Protein histidine + alpha-D-Glucose 6-phosphate (R02738, EC 2.7.1.199). Catalysed by sugar PTS system EIIA component: P7079_03270, P7079_08270.
  CTP <=> CMP. CTP + H2O <=> CMP + Diphosphate (R00515, EC 3.6.1.-). Catalysed by nucleoside triphosphate pyrophosphatase: P7079_01795.
  CMP <=> Cytidine. CMP + H2O <=> Cytidine + Orthophosphate (R00511, EC 3.1.3.5). Catalysed by 5'-nucleotidase: P7079_00060, P7079_01600; 5'-nucleotidase: P7079_03425.
  Cytidine <=> Uridine. Cytidine + H2O <=> Uridine + Ammonia (R01878, EC 3.5.4.5). Catalysed by cytidine deaminase: P7079_02475.
  CMP <=> Cytidine. ATP + Cytidine <=> ADP + CMP (R00513, EC 2.7.1.48). Catalysed by uridine kinase: udk (P7079_02005).
  CMP <=> Cytidine. UTP + Cytidine <=> UDP + CMP (R00516). Catalysed by uridine kinase: udk.
  CMP <=> Cytidine. GTP + Cytidine <=> GDP + CMP (R00517, EC 2.7.1.48). Catalysed by uridine kinase: udk.
  CMP <=> Cytidine. dATP + Cytidine <=> dADP + CMP (R01548). Catalysed by uridine kinase: udk.
  CMP <=> Cytidine. dGTP + Cytidine <=> dGDP + CMP (R02091). Catalysed by uridine kinase: udk.
  CMP <=> Cytidine. dCTP + Cytidine <=> dCDP + CMP (R02371). Catalysed by uridine kinase: udk.
  CMP <=> Cytidine. dUTP + Cytidine <=> dUDP + CMP (R02372). Catalysed by uridine kinase: udk.
  CDP <=> CMP. ATP + CMP <=> ADP + CDP (R00512, EC 2.7.4.25). Catalysed by CMP/dCMP kinase: cmk (P7079_04155).
  dUDP <=> dUMP. ATP + dUMP <=> ADP + dUDP (R02098, EC 2.7.4.9). Catalysed by dTMP kinase: tmk.
  dUTP <=> UTP. UTP + Formate <=> dUTP + CO2 + H2O (R11635, EC 1.1.98.6). Catalysed by ribonucleoside-triphosphate reductase (formate): nrdD.
  CTP <=> dCTP. CTP + Formate <=> dCTP + CO2 + H2O (R11636, EC 1.1.98.6). Catalysed by ribonucleoside-triphosphate reductase (formate): nrdD.
  L-Serine <=> Dehydroalanine. L-Serine <=> Dehydroalanine + H2O (R00590, EC 4.3.1.17). Catalysed by L-serine dehydratase: P7079_04525.
  L-Serine <=> 5,10-Methylenetetrahydromethanopterin. L-Serine + 5,6,7,8-Tetrahydromethanopterin <=> 5,10-Methylenetetrahydromethanopterin + Glycine + H2O (R09099, EC 2.1.2.1). Catalysed by glycine hydroxymethyltransferase: glyA.
  Chitobiose <=> N-Acetyl-D-glucosamine. Chitobiose + H2O <=> 2 N-Acetyl-D-glucosamine (R00022, EC 3.2.1.52). Catalysed by beta-N-acetylhexosaminidase: P7079_04935; hexosaminidase: P7079_06170.
  Heme <=> Biliverdin. Heme + 6 Reduced ferredoxin + 3 Oxygen + 6 H+ <=> Biliverdin + Fe2+ + CO + 6 Oxidized ferredoxin + 3 H2O (R11579, EC 1.14.15.20). Catalysed by heme oxygenase (biliverdin-producing, ferredoxin): P7079_01605.
  Hydroxyproline <=> L-1-Pyrroline-3-hydroxy-5-carboxylate. Hydroxyproline + NAD+ <=> L-1-Pyrroline-3-hydroxy-5-carboxylate + NADH + H+ (R03291, EC 1.5.1.2). Catalysed by pyrroline-5-carboxylate reductase: proC.
  Hydroxyproline <=> L-1-Pyrroline-3-hydroxy-5-carboxylate. Hydroxyproline + NADP+ <=> L-1-Pyrroline-3-hydroxy-5-carboxylate + NADPH + H+ (R03293, EC 1.5.1.2). Catalysed by pyrroline-5-carboxylate reductase: proC.
  alpha-D-Ribose 1-phosphate <=> D-Ribose 5-phosphate (R01057, EC 5.4.2.2). Catalysed by phosphoglucomutase: pgm.
  UMP <=> UTP. UTP + H2O <=> UMP + Diphosphate (R00662, EC 3.6.1.-). Catalysed by nucleoside triphosphate pyrophosphatase: P7079_01795.
  UMP <=> Uridine. UMP + H2O <=> Uridine + Orthophosphate (R00963, EC 3.1.3.5). Catalysed by 5'-nucleotidase: P7079_00060, P7079_01600; 5'-nucleotidase: P7079_03425.
  UMP <=> Uracil. UMP + Diphosphate <=> Uracil + 5-Phospho-alpha-D-ribose 1-diphosphate (R00966, EC 2.4.2.9). Catalysed by uracil phosphoribosyltransferase: upp (P7079_08025).
  UMP <=> Uridine. UTP + Uridine <=> UDP + UMP (R00967). Catalysed by uridine kinase: udk.
  UMP <=> Uridine. GTP + Uridine <=> GDP + UMP (R00968, EC 2.7.1.48). Catalysed by uridine kinase: udk.
  UMP <=> Uridine. ITP + Uridine <=> IDP + UMP (R00970). Catalysed by uridine kinase: udk.
  UMP <=> Uridine. dGTP + Uridine <=> dGDP + UMP (R01880). Catalysed by uridine kinase: udk.
  UMP <=> Uridine. dTTP + Uridine <=> dTDP + UMP (R02097). Catalysed by uridine kinase: udk.
  UMP <=> Uridine. dCTP + Uridine <=> dCDP + UMP (R02327). Catalysed by uridine kinase: udk.
  UMP <=> Uridine. dUTP + Uridine <=> dUDP + UMP (R02332). Catalysed by uridine kinase: udk.
  Thiamin diphosphate <=> Thiamin monophosphate. Thiamin diphosphate + H2O <=> Thiamin monophosphate + Orthophosphate (R00615, EC 3.6.1.-). Catalysed by ribosome biogenesis GTPase / thiamine phosphate phosphatase: rsgA.
  Thiamin diphosphate <=> Thiamin triphosphate. Thiamin diphosphate + ADP <=> Thiamin triphosphate + AMP (R11319, EC 2.7.4.3). Catalysed by adenylate kinase: P7079_02175.
  1-Phosphatidyl-D-myo-inositol <=> Phosphatidyl-myo-inositol monomannoside. GDP-D-mannose + 1-Phosphatidyl-D-myo-inositol <=> GDP + Phosphatidyl-myo-inositol monomannoside (R12038, EC 2.4.1.345). Catalysed by phosphatidyl-myo-inositol alpha-mannosyltransferase: P7079_04505.
  Triacylated phosphatidyl-myo-inositol monomannoside <=> Triacylated phosphatidyl-myo-inositol dimannoside. GDP-D-mannose + Triacylated phosphatidyl-myo-inositol monomannoside <=> GDP + Triacylated phosphatidyl-myo-inositol dimannoside (R12041, EC 2.4.1.346). Catalysed by phosphatidyl-myo-inositol dimannoside synthase: P7079_03010.
  Phosphatidyl-myo-inositol monomannoside <=> Phosphatidyl-myo-inositol dimannoside. GDP-D-mannose + Phosphatidyl-myo-inositol monomannoside <=> GDP + Phosphatidyl-myo-inositol dimannoside (R12040, EC 2.4.1.346). Catalysed by phosphatidyl-myo-inositol dimannoside synthase: P7079_03010.
  2-Polyprenyl-6-methoxy-1,4-benzoquinone <=> 2-Polyprenyl-3-methyl-6-methoxy-1,4-benzoquinone. 2-Polyprenyl-6-methoxy-1,4-benzoquinone + S-Adenosyl-L-methionine <=> 2-Polyprenyl-3-methyl-6-methoxy-1,4-benzoquinone + S-Adenosyl-L-homocysteine (R08774). Catalysed by demethylmenaquinone methyltransferase / 2-methoxy-6-polyprenyl-1,4-benzoquinol methylase: P7079_06750.
  Links Ubiquinol and Ubiquinone. 2 Ubiquinol + Oxygen + 4 H+ <=> 2 Ubiquinone + 2 H2O + 4 H+ (R11325, EC 7.1.1.7). Catalysed by cytochrome bd ubiquinol oxidase subunit I: P7079_03110; cytochrome bd ubiquinol oxidase subunit II: cydB (P7079_03105).
  meso-2,6-Diaminoheptanedioate <=> UDP-N-acetylmuramoyl-L-alanyl-gamma-D-glutamyl-meso-2,6-diaminopimelate. ATP + UDP-N-acetylmuramoyl-L-alanyl-D-glutamate + meso-2,6-Diaminoheptanedioate <=> ADP + Orthophosphate + UDP-N-acetylmuramoyl-L-alanyl-gamma-D-glutamyl-meso-2,6-diaminopimelate (R02788, EC 6.3.2.13). Catalysed by UDP-N-acetylmuramoyl-L-alanyl-D-glutamate--2,6-diaminopimelate ligase: P7079_05210.
  UDP-N-acetylmuramoyl-L-alanyl-gamma-D-glutamyl-meso-2,6-diaminopimelate <=> UDP-N-acetylmuramoyl-L-alanyl-D-glutamyl-6-carboxy-L-lysyl-D-alanyl-D-alanine. ATP + UDP-N-acetylmuramoyl-L-alanyl-gamma-D-glutamyl-meso-2,6-diaminopimelate + D-Alanyl-D-alanine <=> ADP + Orthophosphate + UDP-N-acetylmuramoyl-L-alanyl-D-glutamyl-6-carboxy-L-lysyl-D-alanyl-D-alanine (R04617, EC 6.3.2.10). Catalysed by UDP-N-acetylmuramoyl-tripeptide--D-alanyl-D-alanine ligase: murF (P7079_05205).
  UDP-N-acetylmuramoyl-L-alanyl-D-glutamyl-6-carboxy-L-lysyl-D-alanyl-D-alanine <=> Undecaprenyl-diphospho-N-acetylmuramoyl-L-alanyl-D-glutamyl-meso-2,6-diaminopimeloyl-D-alanyl-D-alanine. UDP-N-acetylmuramoyl-L-alanyl-D-glutamyl-6-carboxy-L-lysyl-D-alanyl-D-alanine + di-trans,poly-cis-Undecaprenyl phosphate <=> UMP + Undecaprenyl-diphospho-N-acetylmuramoyl-L-alanyl-D-glutamyl-meso-2,6-diaminopimeloyl-D-alanyl-D-alanine (R05630, EC 2.7.8.13). Catalysed by phospho-N-acetylmuramoyl-pentapeptide-transferase: mraY (P7079_05200).
  Undecaprenyl-diphospho-N-acetylmuramoyl-L-alanyl-D-glutamyl-meso-2,6-diaminopimeloyl-D-alanyl-D-alanine <=> Undecaprenyl-diphospho-N-acetylmuramoyl-(N-acetylglucosamine)-L-alanyl-D-glutamyl-meso-2,6-diaminopimeloyl-D-alanyl-D-alanine. Undecaprenyl-diphospho-N-acetylmuramoyl-L-alanyl-D-glutamyl-meso-2,6-diaminopimeloyl-D-alanyl-D-alanine + UDP-N-acetyl-alpha-D-glucosamine <=> Undecaprenyl-diphospho-N-acetylmuramoyl-(N-acetylglucosamine)-L-alanyl-D-glutamyl-meso-2,6-diaminopimeloyl-D-alanyl-D-alanine + UDP (R05032, EC 2.4.1.227). Catalysed by UDP-N-acetylglucosamine--N-acetylmuramyl-(pentapeptide) pyrophosphoryl-undecaprenol N-acetylglucosamine transferase: P7079_05185.
  Sucrose <=> D-Glucose + D-Fructose. Sucrose + H2O <=> D-Fructose + D-Glucose (R00801, EC 3.2.1.20). Catalysed by alpha-glucosidase: P7079_06080, P7079_06415.
  Nicotinate D-ribonucleotide <=> Nicotinate. Nicotinate D-ribonucleotide + Diphosphate + ADP + Orthophosphate <=> Nicotinate + 5-Phospho-alpha-D-ribose 1-diphosphate + ATP + H2O + H+ (R01724, EC 6.3.4.21). Catalysed by nicotinate phosphoribosyltransferase: P7079_02905.
  Nicotinate <=> Nicotinamide. Nicotinamide + H2O <=> Nicotinate + Ammonia (R01268, EC 3.5.1.19). Catalysed by nicotinamidase/pyrazinamidase: P7079_01305.
  Nicotinate D-ribonucleotide <=> Nicotinate D-ribonucleoside. Nicotinate D-ribonucleotide + H2O <=> Nicotinate D-ribonucleoside + Orthophosphate (R03346, EC 3.1.3.5). Catalysed by 5'-nucleotidase: P7079_00060, P7079_01600; 5'-nucleotidase: P7079_03425.
  Nicotinate D-ribonucleoside <=> Nicotinate. Nicotinate D-ribonucleoside + Orthophosphate <=> Nicotinate + alpha-D-Ribose 1-phosphate + H+ (R02295, EC 2.4.2.1). Catalysed by purine-nucleoside phosphorylase: P7079_02500; purine-nucleoside phosphorylase: P7079_03390.
  NAD+ <=> NADP+. ATP + NAD+ <=> ADP + NADP+ (R00104, EC 2.7.1.23). Catalysed by NAD+ kinase: P7079_03715.
  NAD+ <=> NADP+. NADPH + NAD+ + H+ <=> NADP+ + NADH + H+ (R13176, EC 7.1.1.1). Catalysed by proton-translocating NAD(P)+ transhydrogenase subunit alpha: P7079_03450; proton-translocating NAD(P)+ transhydrogenase subunit beta: pntB (P7079_03455).
  dGDP <=> dGTP. dGTP + Pyruvate <=> dGDP + Phosphoenolpyruvate (R01858, EC 2.7.1.40). Catalysed by pyruvate kinase: pyk.
  dGDP <=> dGMP. ATP + dGMP <=> ADP + dGDP (R02090, EC 2.7.4.8). Catalysed by guanylate kinase: gmk.
  dCDP <=> dCMP. ATP + dCMP <=> ADP + dCDP (R01665, EC 2.7.4.25). Catalysed by CMP/dCMP kinase: cmk.
  L-Alanine <=> D-Alanine (R00401, EC 5.1.1.1). Catalysed by alanine racemase: alr (P7079_02255).
  L-Citrulline <=> L-Arginine. L-Arginine + H2O <=> L-Citrulline + Ammonia (R00552, EC 3.5.3.6). Catalysed by arginine deiminase: P7079_00865.
  4-Guanidinobutanoate <=> 4-Aminobutanoate. L-Arginine + 4-Aminobutanoate <=> L-Ornithine + 4-Guanidinobutanoate (R01989, EC 2.1.4.1). Catalysed by glycine amidinotransferase: P7079_00880.
  Pyridoxamine phosphate <=> Pyridoxamine. ATP + Pyridoxamine <=> ADP + Pyridoxamine phosphate (R02493, EC 2.7.1.35). Catalysed by pyridoxine kinase: P7079_01245.
  O-Phospho-L-serine <=> L-Cysteine. O-Phospho-L-serine + Hydrogen sulfide <=> L-Cysteine + Orthophosphate (R07274, EC 2.5.1.47). Catalysed by cysteine synthase: cysK.
  Thymine <=> Thymidine. Thymidine + Orthophosphate <=> Thymine + 2-Deoxy-D-ribose 1-phosphate (R01570, EC 2.4.2.4). Catalysed by thymidine phosphorylase: P7079_02480.
  Thymidine <=> dTMP. ATP + Thymidine <=> ADP + dTMP (R01567, EC 2.7.1.21). Catalysed by thymidine kinase: P7079_04680.
  dTTP <=> dTMP. dTTP + H2O <=> dTMP + Diphosphate (R11323, EC 3.6.1.-). Catalysed by nucleoside triphosphate pyrophosphatase: P7079_01795.
  Thymidine <=> dTMP. dTMP + H2O <=> Thymidine + Orthophosphate (R01569, EC 3.1.3.5). Catalysed by 5'-nucleotidase: P7079_00060, P7079_01600; 5'-nucleotidase: P7079_03425.
  Biotin <=> Biotinyl-5'-AMP. ATP + Biotin <=> Diphosphate + Biotinyl-5'-AMP (R01074, EC 6.3.4.15). Catalysed by BirA family transcriptional regulator, biotin operon repressor / biotin---[acetyl-CoA-carboxylase] ligase: P7079_02400.
  Biotinyl-5'-AMP <=> Holo-[carboxylase]. Biotinyl-5'-AMP + Apo-[carboxylase] <=> AMP + Holo-[carboxylase] (R05145, EC 6.3.4.15). Catalysed by BirA family transcriptional regulator, biotin operon repressor / biotin---[acetyl-CoA-carboxylase] ligase: P7079_02400.
  ADP-glucose <=> alpha-Maltose 1-phosphate. ADP-glucose + D-Glucose 1-phosphate <=> ADP + alpha-Maltose 1-phosphate (R11530, EC 2.4.1.342). Catalysed by alpha-maltose-1-phosphate synthase: glgA (P7079_03900).
  alpha-Maltose 1-phosphate <=> Amylose. alpha-Maltose 1-phosphate + Amylose(n) <=> Orthophosphate + Amylose(n+2) (R09994, EC 2.4.99.16). Catalysed by starch synthase (maltosyl-transferring): P7079_06365.
  Starch <=> Dextrin. Starch <=> Dextrin + Maltose (R02112, EC 3.2.1.1). Catalysed by maltose alpha-D-glucosyltransferase / alpha-amylase: treS (P7079_06370).
  Maltodextrin <=> Maltose. Maltodextrin + H2O <=> Maltose (R11262, EC 3.2.1.1). Catalysed by maltose alpha-D-glucosyltransferase / alpha-amylase: treS.
  Maltose <=> D-Glucose. Maltose + H2O <=> 2 D-Glucose (R00028, EC 3.2.1.20). Catalysed by alpha-glucosidase: P7079_06080, P7079_06415.
  Maltose <=> alpha,alpha-Trehalose (R01557, EC 5.4.99.16). Catalysed by maltose alpha-D-glucosyltransferase / alpha-amylase: treS.
  Maltose <=> D-Glucose. Amylose + n D-Glucose <=> n Maltose (R05196, EC 2.4.1.25). Catalysed by 4-alpha-glucanotransferase: malQ.
  Tetrahydrobiopterin <=> 7,8-Dihydrobiopterin. Tetrahydrobiopterin + NADP+ <=> 7,8-Dihydrobiopterin + NADPH + H+ (R11765, EC 1.5.1.3). Catalysed by dihydrofolate reductase: P7079_05985.
  Galactosylceramide <=> GM4. Galactosylceramide + N-Acetylneuraminate <=> GM4 + H2O (R04018, EC 3.2.1.18). Catalysed by sialidase-1: P7079_06120.
  Reduced FMN <=> FMN. Reduced FMN + NADP+ <=> FMN + NADPH + H+ (R05706, EC 1.5.1.38). Catalysed by FMN reductase: P7079_05995.
  Propanoate <=> Propanoyl phosphate. ATP + Propanoate <=> ADP + Propanoyl phosphate (R01353, EC 2.7.2.1). Catalysed by acetate kinase: P7079_02340.
  D-Tagatose 6-phosphate <=> D-Tagatose 1,6-bisphosphate. D-Tagatose 6-phosphate + ATP <=> D-Tagatose 1,6-bisphosphate + ADP (R03236, EC 2.7.1.11). Catalysed by 6-phosphofructokinase 1: P7079_02385.
  D-Tagatose 6-phosphate <=> D-Tagatose 1,6-bisphosphate. CTP + D-Tagatose 6-phosphate <=> CDP + D-Tagatose 1,6-bisphosphate (R03237, EC 2.7.1.11). Catalysed by 6-phosphofructokinase 1: P7079_02385.
  D-Tagatose 6-phosphate <=> D-Tagatose 1,6-bisphosphate. UTP + D-Tagatose 6-phosphate <=> UDP + D-Tagatose 1,6-bisphosphate (R03238, EC 2.7.1.11). Catalysed by 6-phosphofructokinase 1: P7079_02385.
  D-Tagatose 6-phosphate <=> D-Tagatose 1,6-bisphosphate. ITP + D-Tagatose 6-phosphate <=> IDP + D-Tagatose 1,6-bisphosphate (R03239, EC 2.7.1.11). Catalysed by 6-phosphofructokinase 1: P7079_02385.
  Glycerone <=> Glycerone phosphate. Phosphoenolpyruvate + Glycerone <=> Pyruvate + Glycerone phosphate (R01012, EC 2.7.1.121). Catalysed by phosphoenolpyruvate---glycerone phosphotransferase subunit DhaK: P7079_00465; phosphoenolpyruvate---glycerone phosphotransferase subunit DhaL: P7079_00455, P7079_00460.
  3,4-Dihydroxymandelaldehyde <=> 3,4-Dihydroxyphenylethyleneglycol. 3,4-Dihydroxyphenylethyleneglycol + NAD+ <=> 3,4-Dihydroxymandelaldehyde + NADH + H+ (R04880, EC 1.1.1.1). Catalysed by acetaldehyde dehydrogenase / alcohol dehydrogenase: adhE; alcohol dehydrogenase, propanol-preferring: adhP.
  Galactitol <=> Galactitol 1-phosphate. Galactitol + Protein N(pi)-phospho-L-histidine <=> Galactitol 1-phosphate + Protein histidine (R05570, EC 2.7.1.200). Catalysed by galactitol PTS system EIIA component: P7079_00490; galactitol PTS system EIIB component: P7079_00485; galactitol PTS system EIIC component: P7079_00480.
  Lactose <=> alpha-D-Glucose + D-Galactose. Lactose + H2O <=> alpha-D-Glucose + D-Galactose (R01678, EC 3.2.1.23). Catalysed by beta-galactosidase: P7079_02805.
  Raffinose <=> Sucrose. Raffinose + H2O <=> D-Galactose + Sucrose (R01103, EC 3.2.1.22). Catalysed by alpha-galactosidase: P7079_03315.
  Melibiose <=> D-Glucose. Melibiose + H2O <=> D-Galactose + D-Glucose (R01101, EC 3.2.1.22). Catalysed by alpha-galactosidase: P7079_03315.
  D-Gal alpha 1->6D-Gal alpha 1->6D-Glucose <=> D-Galactose. D-Gal alpha 1->6D-Gal alpha 1->6D-Glucose + H2O <=> D-Galactose + Melibiose (R05549, EC 3.2.1.22). Catalysed by alpha-galactosidase: P7079_03315.
  Raffinose <=> Stachyose. Stachyose + H2O <=> Raffinose + D-Galactose (R03634, EC 3.2.1.22). Catalysed by alpha-galactosidase: P7079_03315.
  sn-Glycerol 3-phosphate <=> Glycerol. sn-Glycerol 3-phosphate + H2O <=> Glycerol + Orthophosphate (R00841, EC 3.1.3.21). Catalysed by glycerol-1-phosphatase: P7079_03700.
  N-Acetyl-D-glucosamine 6-phosphate <=> D-Glucosamine 6-phosphate. N-Acetyl-D-glucosamine 6-phosphate + H2O <=> D-Glucosamine 6-phosphate + Acetate (R02059, EC 3.5.1.25). Catalysed by N-acetylglucosamine-6-phosphate deacetylase: P7079_06570.
  N-Acetyl-D-glucosamine 6-phosphate <=> N-Acetyl-D-mannosamine 6-phosphate (R02087, EC 5.1.3.9). Catalysed by N-acylglucosamine-6-phosphate 2-epimerase: P7079_07945.
  Ethylene glycol <=> Glycolaldehyde. Ethylene glycol + NAD+ <=> Glycolaldehyde + NADH + H+ (R01781, EC 1.1.1.77). Catalysed by lactaldehyde reductase: fucO (P7079_00250).
  Lactosylceramide <=> Globotriaosylceramide. H2O + Globotriaosylceramide <=> D-Galactose + Lactosylceramide (R05961, EC 3.2.1.22). Catalysed by alpha-galactosidase: P7079_03315.
  Globotriaosylceramide <=> Globoside. H2O + Globoside <=> N-Acetyl-D-galactosamine + Globotriaosylceramide (R05963, EC 3.2.1.52). Catalysed by hexosaminidase: P7079_06170.
  GM3 <=> GM2. GM2 + H2O <=> GM3 + N-Acetyl-D-galactosamine (R06004, EC 3.2.1.52). Catalysed by hexosaminidase: P7079_06170.
  CDP-diacylglycerol <=> Phosphatidylglycerophosphate. CDP-diacylglycerol + sn-Glycerol 3-phosphate <=> CMP + Phosphatidylglycerophosphate (R01801, EC 2.7.8.5). Catalysed by CDP-diacylglycerol---glycerol-3-phosphate 3-phosphatidyltransferase: pgsA (P7079_05330).
  Cardiolipin <=> Phosphatidylglycerol. 2 Phosphatidylglycerol <=> Cardiolipin + Glycerol (R07390, EC 2.7.8.-). Catalysed by cardiolipin synthase A/B: P7079_05945.
  D-Glucose 6-phosphate <=> D-Glucose. ATP + D-Glucose <=> ADP + D-Glucose 6-phosphate (R00299, EC 2.7.1.2). Catalysed by glucokinase: P7079_07445, P7079_07950.
  D-Glucose 6-phosphate <=> D-Fructose 6-phosphate (R00771, EC 5.3.1.9). Catalysed by glucose-6-phosphate isomerase: pgi.
  Lactosylceramide <=> Glucosylceramide. Lactosylceramide + H2O <=> Glucosylceramide + D-Galactose (R03355, EC 3.2.1.23). Catalysed by beta-galactosidase: P7079_02805.
  Lactosylceramide sulfate <=> Gangliotriaosylceramide-II3 sulfate. Gangliotriaosylceramide-II3 sulfate + H2O <=> Lactosylceramide sulfate + N-Acetyl-D-galactosamine (R12963, EC 3.2.1.52). Catalysed by hexosaminidase: P7079_06170.
  Cys-Gly <=> Glycine + L-Cysteine. Cys-Gly + H2O <=> L-Cysteine + Glycine (R00899, EC 3.4.11.1, 3.4.11.2). Catalysed by leucyl aminopeptidase: P7079_04810; aminopeptidase N: pepN (P7079_04210), pepN (P7079_05810).
  R-S-Cysteinylglycine <=> S-Substituted L-cysteine. R-S-Cysteinylglycine + H2O <=> S-Substituted L-cysteine + Glycine (R04951, EC 3.4.11.1, 3.4.11.2). Catalysed by leucyl aminopeptidase: P7079_04810; aminopeptidase N: pepN.
  L-Fuculose 1-phosphate <=> Glycerone phosphate. L-Fuculose 1-phosphate <=> Glycerone phosphate + (S)-Lactaldehyde (R02262, EC 4.1.2.17). Catalysed by L-fuculose-phosphate aldolase: P7079_00475.
  Peptide <=> L-Proline. Peptide + H2O <=> L-Proline + Peptide (R00135, EC 3.4.11.5). Catalysed by proline iminopeptidase: P7079_01770.
  4-Hydroxy-2-oxoglutarate <=> Glyoxylate. 4-Hydroxy-2-oxoglutarate <=> Pyruvate + Glyoxylate (R00470, EC 4.1.3.42). Catalysed by 2-dehydro-3-deoxyphosphogluconate aldolase / (4S)-4-hydroxy-2-oxoglutarate aldolase: eda.
  ITP <=> IMP. ITP + H2O <=> IMP + Diphosphate (R00720, EC 3.6.1.66). Catalysed by XTP/dITP diphosphohydrolase: rdgB.
  ITP <=> IDP. ATP + IDP <=> ADP + ITP (R00722, EC 2.7.4.6). Catalysed by nucleoside-diphosphate kinase: ndk.
  Ethanol <=> Acetaldehyde. Ethanol + NAD+ <=> Acetaldehyde + NADH + H+ (R00754, EC 1.1.1.1). Catalysed by acetaldehyde dehydrogenase / alcohol dehydrogenase: adhE; alcohol dehydrogenase, propanol-preferring: adhP.
  Dolichyl phosphate D-mannose <=> GDP-mannose + Dolichyl phosphate. GDP-mannose + Dolichyl phosphate <=> GDP + Dolichyl phosphate D-mannose (R01009, EC 2.4.1.83). Catalysed by dolichol-phosphate mannosyltransferase: P7079_04235.
  Butanal <=> Butanoyl-CoA. Butanal + CoA + NAD+ <=> Butanoyl-CoA + NADH + H+ (R01172, EC 1.2.1.10). Catalysed by acetaldehyde dehydrogenase / alcohol dehydrogenase: adhE.
  2-Dehydro-3-deoxy-D-xylonate <=> Pyruvate. 2-Dehydro-3-deoxy-D-xylonate <=> Pyruvate + Glycolaldehyde (R01782, EC 4.1.2.28). Catalysed by 2-dehydro-3-deoxy-D-pentonate aldolase: P7079_00275.
  Deoxycytidine <=> dCMP. dCMP + H2O <=> Deoxycytidine + Orthophosphate (R01664, EC 3.1.3.5). Catalysed by 5'-nucleotidase: P7079_00060, P7079_01600; 5'-nucleotidase: P7079_03425.
  (R)-S-Lactoylglutathione <=> (R)-Lactate. (R)-S-Lactoylglutathione + H2O <=> Glutathione + (R)-Lactate (R01736, EC 3.1.2.6). Catalysed by hydroxyacylglutathione hydrolase: P7079_04430.
  Propane-1,2-diol <=> (S)-Lactaldehyde. Propane-1,2-diol + NAD+ <=> (S)-Lactaldehyde + NADH + H+ (R02257, EC 1.1.1.77). Catalysed by lactaldehyde reductase: fucO.
  Nicotinamide-beta-riboside <=> Nicotinamide. Nicotinamide-beta-riboside + Orthophosphate <=> Nicotinamide + alpha-D-Ribose 1-phosphate (R02294, EC 2.4.2.1). Catalysed by purine-nucleoside phosphorylase: P7079_02500; purine-nucleoside phosphorylase: P7079_03390.
  Nicotinamide-beta-riboside <=> Nicotinamide D-ribonucleotide. Nicotinamide D-ribonucleotide + H2O <=> Nicotinamide-beta-riboside + Orthophosphate (R02323, EC 3.1.3.5). Catalysed by 5'-nucleotidase: P7079_00060, P7079_01600; 5'-nucleotidase: P7079_03425.
  Nicotinamide D-ribonucleotide <=> NAD+. ATP + Nicotinamide D-ribonucleotide <=> Diphosphate + NAD+ (R00137, EC 2.7.7.18). Catalysed by nicotinate-nucleotide adenylyltransferase: nadD.
  Nicotinamide D-ribonucleotide <=> Nicotinate D-ribonucleotide. Nicotinamide D-ribonucleotide + H2O <=> Nicotinate D-ribonucleotide + Ammonia (R02322, EC 3.5.1.42). Catalysed by nicotinamide-nucleotide amidase: P7079_05325.
  Deoxycytidine <=> Deoxyuridine. Deoxycytidine + H2O <=> Deoxyuridine + Ammonia (R02485, EC 3.5.4.5). Catalysed by cytidine deaminase: P7079_02475.
  Deoxyuridine <=> dUMP. ATP + Deoxyuridine <=> ADP + dUMP (R02099, EC 2.7.1.21). Catalysed by thymidine kinase: P7079_04680.
  Deoxyuridine <=> dUMP. dUMP + H2O <=> Deoxyuridine + Orthophosphate (R02102, EC 3.1.3.5). Catalysed by 5'-nucleotidase: P7079_00060, P7079_01600; 5'-nucleotidase: P7079_03425.
  Deoxyuridine <=> Uracil. Deoxyuridine + Orthophosphate <=> Uracil + 2-Deoxy-D-ribose 1-phosphate (R02484, EC 2.4.2.4, 2.4.2.1). Catalysed by thymidine phosphorylase: P7079_02480; purine-nucleoside phosphorylase: P7079_02500; purine-nucleoside phosphorylase: P7079_03390.
  beta-D-Fructose 6-phosphate <=> alpha-D-Glucose 6-phosphate. alpha-D-Glucose 6-phosphate <=> beta-D-Fructose 6-phosphate (R02740, EC 5.3.1.9). Catalysed by glucose-6-phosphate isomerase: pgi.
  2-Deoxy-D-ribose 5-phosphate <=> D-Glyceraldehyde 3-phosphate. 2-Deoxy-D-ribose 5-phosphate <=> D-Glyceraldehyde 3-phosphate + Acetaldehyde (R01066, EC 4.1.2.4). Catalysed by deoxyribose-phosphate aldolase: deoC (P7079_02490).
  2-Deoxy-D-ribose 5-phosphate <=> Deoxyribose. 2-Deoxy-D-ribose 5-phosphate + ADP <=> Deoxyribose + ATP (R02750, EC 2.7.1.229). Catalysed by deoxyribokinase: rbsK (P7079_06115).
  UDP-N-acetylmuramoyl-L-alanine <=> UDP-N-acetylmuramoyl-L-alanyl-D-glutamate. ATP + UDP-N-acetylmuramoyl-L-alanine + D-Glutamate <=> ADP + Orthophosphate + UDP-N-acetylmuramoyl-L-alanyl-D-glutamate (R02783, EC 6.3.2.9). Catalysed by UDP-N-acetylmuramoylalanine--D-glutamate ligase: murD (P7079_05195).
  UDP-N-acetylmuramoyl-L-alanyl-gamma-D-glutamyl-L-lysine <=> UDPMurNAc(oyl-L-Ala-D-gamma-Glu-L-Lys-D-Ala-D-Ala). ATP + UDP-N-acetylmuramoyl-L-alanyl-gamma-D-glutamyl-L-lysine + D-Alanyl-D-alanine <=> ADP + Orthophosphate + UDPMurNAc(oyl-L-Ala-D-gamma-Glu-L-Lys-D-Ala-D-Ala) (R04573, EC 6.3.2.10). Catalysed by UDP-N-acetylmuramoyl-tripeptide--D-alanyl-D-alanine ligase: murF.
  UDPMurNAc(oyl-L-Ala-D-gamma-Glu-L-Lys-D-Ala-D-Ala) <=> MurAc(oyl-L-Ala-D-gamma-Glu-L-Lys-D-Ala-D-Ala)-diphospho-undecaprenol. UDPMurNAc(oyl-L-Ala-D-gamma-Glu-L-Lys-D-Ala-D-Ala) + di-trans,poly-cis-Undecaprenyl phosphate <=> UMP + MurAc(oyl-L-Ala-D-gamma-Glu-L-Lys-D-Ala-D-Ala)-diphospho-undecaprenol (R05629, EC 2.7.8.13). Catalysed by phospho-N-acetylmuramoyl-pentapeptide-transferase: mraY.
  MurAc(oyl-L-Ala-D-gamma-Glu-L-Lys-D-Ala-D-Ala)-diphospho-undecaprenol <=> Undecaprenyl-diphospho-N-acetylmuramoyl-(N-acetylglucosamine)-L-alanyl-gamma-D-glutamyl-L-lysyl-D-alanyl-D-alanine. MurAc(oyl-L-Ala-D-gamma-Glu-L-Lys-D-Ala-D-Ala)-diphospho-undecaprenol + UDP-N-acetyl-alpha-D-glucosamine <=> Undecaprenyl-diphospho-N-acetylmuramoyl-(N-acetylglucosamine)-L-alanyl-gamma-D-glutamyl-L-lysyl-D-alanyl-D-alanine + UDP (R05662, EC 2.4.1.227). Catalysed by UDP-N-acetylglucosamine--N-acetylmuramyl-(pentapeptide) pyrophosphoryl-undecaprenol N-acetylglucosamine transferase: P7079_05185.
  XTP <=> Xanthosine 5'-phosphate. XTP + H2O <=> Xanthosine 5'-phosphate + Diphosphate (R02720, EC 3.6.1.66). Catalysed by XTP/dITP diphosphohydrolase: rdgB.
  Pantetheine <=> Pantetheine 4'-phosphate. ATP + Pantetheine <=> ADP + Pantetheine 4'-phosphate (R02971, EC 2.7.1.33). Catalysed by type I pantothenate kinase: coaA.
  UDP-N-acetylmuramoyl-L-alanine <=> UDP-N-acetylmuramate. ATP + UDP-N-acetylmuramate + L-Alanine <=> ADP + Orthophosphate + UDP-N-acetylmuramoyl-L-alanine (R03193, EC 6.3.2.8). Catalysed by UDP-N-acetylmuramate--alanine ligase: murC (P7079_05180).
  2',3'-Cyclic AMP <=> 3'-AMP. 2',3'-Cyclic AMP + H2O <=> 3'-AMP (R03537, EC 3.1.4.16). Catalysed by 2',3'-cyclic-nucleotide 2'-phosphodiesterase / 3'-nucleotidase: P7079_00495.
  3'-AMP <=> Adenosine. 3'-AMP + H2O <=> Adenosine + Orthophosphate (R01562, EC 3.1.3.6). Catalysed by 2',3'-cyclic-nucleotide 2'-phosphodiesterase / 3'-nucleotidase: P7079_00495.
  2',3'-Cyclic UMP <=> 3'-UMP. 2',3'-Cyclic UMP + H2O <=> 3'-UMP (R03538, EC 3.1.4.16). Catalysed by 2',3'-cyclic-nucleotide 2'-phosphodiesterase / 3'-nucleotidase: P7079_00495.
  3'-UMP <=> Uridine. 3'-UMP + H2O <=> Uridine + Orthophosphate (R01877, EC 3.1.3.6). Catalysed by 2',3'-cyclic-nucleotide 2'-phosphodiesterase / 3'-nucleotidase: P7079_00495.
  Carbamate <=> Carbamoyl phosphate. ATP + Carbamate <=> ADP + Carbamoyl phosphate (R01395, EC 2.7.2.2). Catalysed by carbamate kinase: arcC.
  D-Allose 6-phosphate <=> D-Allulose 6-phosphate (R09030, EC 5.3.1.6). Catalysed by ribose 5-phosphate isomerase B: P7079_05800.
  L-Selenocysteine <=> L-Alanine + Hydrogen selenide. L-Selenocysteine + Reduced acceptor <=> Hydrogen selenide + L-Alanine + Acceptor (R03599, EC 4.4.1.16). Catalysed by cysteine desulfurase / selenocysteine lyase: P7079_03775.
  2-Dehydro-3-deoxy-L-fuconate <=> L-Fuconate. L-Fuconate <=> 2-Dehydro-3-deoxy-L-fuconate + H2O (R03688, EC 4.2.1.68). Catalysed by L-fuconate dehydratase: P7079_00260.
  Glutaminyl-tRNA <=> L-Glutamyl-tRNA(Gln). Glutaminyl-tRNA + L-Glutamate + Orthophosphate + ADP <=> L-Glutamyl-tRNA(Gln) + L-Glutamine + ATP + H2O (R03905, EC 6.3.5.7). Catalysed by aspartyl-tRNA(Asn)/glutamyl-tRNA(Gln) amidotransferase subunit A: gatA (P7079_05935); aspartyl-tRNA(Asn)/glutamyl-tRNA(Gln) amidotransferase subunit B: gatB (P7079_05930); aspartyl-tRNA(Asn)/glutamyl-tRNA(Gln) amidotransferase subunit C: gatC (P7079_05940).
  2',3'-Cyclic CMP <=> 3'-CMP. 2',3'-Cyclic CMP + H2O <=> 3'-CMP (R03929, EC 3.1.4.16). Catalysed by 2',3'-cyclic-nucleotide 2'-phosphodiesterase / 3'-nucleotidase: P7079_00495.
  3'-CMP <=> Cytidine. 3'-CMP + H2O <=> Cytidine + Orthophosphate (R02370, EC 3.1.3.6). Catalysed by 2',3'-cyclic-nucleotide 2'-phosphodiesterase / 3'-nucleotidase: P7079_00495.
  Globoside <=> alpha-D-Galactosyl-(1->4)-beta-D-galactosyl-(1->4)-beta-D-glucosyl-(1<->1)-ceramide. alpha-D-Galactosyl-(1->4)-beta-D-galactosyl-(1->4)-beta-D-glucosyl-(1<->1)-ceramide + N-Acetyl-D-galactosamine <=> Globoside + H2O (R04184, EC 3.2.1.52). Catalysed by hexosaminidase: P7079_06170.
  alpha-D-Galactosyl-(1->4)-beta-D-galactosyl-(1->4)-beta-D-glucosyl-(1<->1)-ceramide <=> Lactosylceramide. alpha-D-Galactosyl-(1->4)-beta-D-galactosyl-(1->4)-beta-D-glucosyl-(1<->1)-ceramide + H2O <=> D-Galactose + Lactosylceramide (R03618, EC 3.2.1.22). Catalysed by alpha-galactosidase: P7079_03315.
  N-Acetyl-D-galactosaminyl-(N-acetylneuraminyl)-D-galactosyl-D-glucosylceramide <=> GM3. N-Acetyl-D-galactosaminyl-(N-acetylneuraminyl)-D-galactosyl-D-glucosylceramide + H2O <=> GM3 + N-Acetyl-D-galactosamine (R04586, EC 3.2.1.52). Catalysed by hexosaminidase: P7079_06170.
  GM3 <=> Lactosylceramide. Lactosylceramide + N-Acetylneuraminate <=> GM3 + H2O (R03491, EC 3.2.1.18). Catalysed by sialidase-1: P7079_06120.
  Phenylpropanoate <=> cis-3-(Carboxy-ethyl)-3,5-cyclo-hexadiene-1,2-diol. Phenylpropanoate + Oxygen + NADH + H+ <=> cis-3-(Carboxy-ethyl)-3,5-cyclo-hexadiene-1,2-diol + NAD+ (R06782, EC 1.14.12.19). Catalysed by 3-phenylpropionate/trans-cinnamate dioxygenase ferredoxin component: P7079_03765.
  Selenohomocysteine <=> L-Selenomethionine. Selenohomocysteine + 5-Methyltetrahydropteroyltri-L-glutamate <=> L-Selenomethionine + Tetrahydropteroyltri-L-glutamate (R09365, EC 2.1.1.14). Catalysed by 5-methyltetrahydropteroyltriglutamate--homocysteine methyltransferase: P7079_08065.
  L-Selenomethionine <=> Selenomethionyl-tRNA(Met). ATP + L-Selenomethionine + tRNA(Met) <=> AMP + Diphosphate + Selenomethionyl-tRNA(Met) (R04773, EC 6.1.1.10). Catalysed by methionyl-tRNA synthetase: metG (P7079_01310).
  GA2 <=> Lactosylceramide. GA2 + H2O <=> Lactosylceramide + N-Acetyl-D-galactosamine (R03492, EC 3.2.1.52). Catalysed by hexosaminidase: P7079_06170.
  2',3'-Cyclic GMP <=> Guanosine 3'-phosphate. 2',3'-Cyclic GMP + H2O <=> Guanosine 3'-phosphate (R05135, EC 3.1.4.16). Catalysed by 2',3'-cyclic-nucleotide 2'-phosphodiesterase / 3'-nucleotidase: P7079_00495.
  Guanosine 3'-phosphate <=> Guanosine. Guanosine 3'-phosphate + H2O <=> Guanosine + Orthophosphate (R02148, EC 3.1.3.6). Catalysed by 2',3'-cyclic-nucleotide 2'-phosphodiesterase / 3'-nucleotidase: P7079_00495.
  trans-3-Chloroallyl aldehyde <=> trans-3-Chloro-2-propene-1-ol. trans-3-Chloro-2-propene-1-ol + NAD+ <=> trans-3-Chloroallyl aldehyde + NADH + H+ (R05233, EC 1.1.1.1). Catalysed by acetaldehyde dehydrogenase / alcohol dehydrogenase: adhE; alcohol dehydrogenase, propanol-preferring: adhP.
  cis-3-Chloroallyl aldehyde <=> cis-3-Chloro-2-propene-1-ol. cis-3-Chloro-2-propene-1-ol + NAD+ <=> cis-3-Chloroallyl aldehyde + NADH + H+ (R05234, EC 1.1.1.1). Catalysed by acetaldehyde dehydrogenase / alcohol dehydrogenase: adhE; alcohol dehydrogenase, propanol-preferring: adhP.
  (S)-2-Aminobutanoate <=> 2-Oxobutanoate. (S)-2-Aminobutanoate + 2-Oxoglutarate <=> 2-Oxobutanoate + L-Glutamate (R10991, EC 2.6.1.42). Catalysed by branched-chain amino acid aminotransferase: P7079_05900.
  beta-L-Fucopyranose <=> L-Fucono-1,5-lactone. beta-L-Fucopyranose + NADP+ <=> L-Fucono-1,5-lactone + NADPH + H+ (R13105, EC 1.1.1.435). Catalysed by L-fucose dehydrogenase: P7079_00265.

[Other genes on the map]
  atpB (P7079_06490): F0F1 ATP synthase subunit A [K02108]
  atpF (P7079_06480): F0F1 ATP synthase subunit B [K02109]
  atpE (P7079_06485): ATP synthase F0 subunit C [K02110]
  atpA (P7079_06470): F0F1 ATP synthase subunit alpha [K02111; EC 7.1.2.2, 7.2.2.1]
  atpD (P7079_06460): F0F1 ATP synthase subunit beta [K02112; EC 7.1.2.2, 7.2.2.1]
  P7079_06475: F0F1 ATP synthase subunit delta [K02113]
  P7079_06455: F0F1 ATP synthase subunit epsilon [K02114]
  P7079_06465: F0F1 ATP synthase subunit gamma [K02115]
  P7079_00285: RbsD/FucU domain-containing protein [K02431; EC 5.1.3.29]
  P7079_06575: glucosamine-6-phosphate deaminase [K02564; EC 3.5.99.6]
  P7079_05215: penicillin-binding protein 2 [K03587; EC 3.4.16.4]
  P7079_02790: NAD(P)/FAD-dependent oxidoreductase [K03885; EC 1.6.5.9]
  P7079_00100: penicillin-binding protein 2 [K05364]
  dacB (P7079_06985): D-alanyl-D-alanine carboxypeptidase/D-alanyl-D-alanine-endopeptidase [K07259; EC 3.4.16.4, 3.4.21.-]

[Modules complete in this genome]
  Cysteine biosynthesis, serine => cysteine (M00021)
  Adenine ribonucleotide biosynthesis, IMP => ADP,ATP (M00049)
  Guanine ribonucleotide biosynthesis, IMP => GDP,GTP (M00050)
  Pyrimidine ribonucleotide biosynthesis, UMP => UDP/UTP,CDP/CTP (M00052)
  Deoxyribonucleotide biosynthesis, ADP/GDP/CDP/UDP => dATP/dGTP/dCTP/dUTP (M00053)
  beta-Oxidation, acyl-CoA synthesis (M00086)
  Glucuronate degradation, glucuronate => pyruvate + glyceraldehyde-3P (M00061)
  NADH:quinone oxidoreductase, prokaryotes (M00144)
  Glycolysis, core module involving three-carbon compounds (M00002)
  PRPP biosynthesis, ribose-5P => PRPP (M00005)
  Glycolysis (Embden-Meyerhof pathway), glucose => pyruvate (M00001)
  Pantothenate biosynthesis, valine/L-aspartate => pantothenate (M00119)
  Proline biosynthesis, glutamate => proline (M00015)
  Coenzyme A biosynthesis, pantothenate => CoA (M00120)
  UDP-Glc biosynthesis, Glc => UDP-Glc (M00549)
  F-type ATPase, prokaryotes and chloroplasts (M00157)
  Phosphate acetyltransferase-acetate kinase pathway, acetyl-CoA => acetate (M00579)
  Fatty acid biosynthesis, elongation (M00083)
  Pyruvate oxidation, pyruvate => acetyl-CoA (M00307)
  Glycogen degradation, glycogen => glucose-6P (M00855)
  Lipoic acid biosynthesis, plants and bacteria, octanoyl-ACP => dihydrolipoyl-E2/H (M00881)
  UDP-GlcNAc biosynthesis, prokaryotes, Fru-6P => UDP-GlcNAc (M00909)
  Pyridoxal phosphate biosynthesis, R5P + glyceraldehyde-3P + glutamine => pyridoxal-P (M00916)
  UDP-MurNAc biosynthesis, Fru-6P => UDP-MurNAc (M00995)
  UDP-ManNAcA biosynthesis, UDP-GlcNAc => UDP-ManNAcA (M01014)
  GDP-Man biosynthesis, Fru-6P => GDP-Man (M01000)
